One subsystem of AGORA2 Bacillus cereus MC118, a genome-scale metabolic model of Bacillus cereus MC118, version 2.01: 4 reactions and 20 genes.

- H2O + selenomethionine <-> 2-Oxobutanoate + Methaneselenol + Ammonium in the cytosol. Cystathionine Gamma-Lyase (EC 4.4.1.1), encoded by 1053218.3.211.peg.
- H2O + Se-Adenosylselenohomocysteine -> Adenosine + Selenohomocysteine in the cytosol. Se-Adenosylselenohomocysteine Hydrolase (EC 3.3.1.1), encoded by II1_RS25390 or WP_002158529.1 or II1_RS00450 or II1_RS26975 or WP_002157996.1 or WP_002159488.1 or II1_RS26980 or II1_RS20210 or WP_002159039.1 or II1_RS26275 or WP_002161398.1 or WP_002107274.1 or WP_002158707.1 or WP_002157917.1.
- Selenohomocysteine + L-serine -> H2O + Selenocystathionine in the cytosol. Selanocystathionine Beta-Synthase (EC 4.2.1.22), encoded by II1_RS00995.
- Selenophosphate + L-Seryl-tRNA(Sec) -> H+ + phosphate + L-Selenocysteinyl-tRNA(Sec) in the cytosol. selenocysteine synthase (EC 2.9.1.1), encoded by II1_RS04785 or WP_002160896.1 or WP_002089534.1 or II1_RS13085.

Subsystem: Selenoamino acid metabolism